Exchange and demand reactions in an organism or community that the file does not name
Subsystem of ML_bin_26_pep (JianfengLiu1/Biohydrogen_GEMs_iMeta), a genome-scale metabolic model of an organism or community that the file does not name. It holds 2 reactions.

Boundary reactions, extracellular space, both ways: D-Galacturonate; Propanoyl phosphate.